filtered-Reactions.tbl (DriesClose/Validation-PaRMMoSaHN): L-phenylalanine degradation IV (mammalian, via side chain)
Organism: an organism or community that the file does not name
3 reactions and 3 genes.

reaction | equation | compartment | EC | gene rule | PMID
L-Tryptophan:2-oxoglutarate aminotransferase | 2-Oxoglutarate + L-Tryptophan ⇌ L-Glutamate + Indolepyruvate | cytosol | 2.6.1.1, 2.6.1.57, 2.6.1.27 | KDHFCO_00365 or KDHFCO_00920 or KDHFCO_10455 | -
L-Phenylalanine:2-oxoglutarate aminotransferase | 2-Oxoglutarate + L-Phenylalanine ⇌ L-Glutamate + Phenylpyruvate | cytosol | 2.6.1.1, 2.6.1.57, 2.6.1.27 | KDHFCO_00365 or KDHFCO_00920 or KDHFCO_10455 | -
5-Hydroxy-L-tryptophan:2-oxoglutarate aminotransferase | 2-Oxoglutarate + 5-Hydroxy-L-tryptophan ⇌ L-Glutamate + 5-Hydroxyindolepyruvate | cytosol | 2.6.1.1, 2.6.1.57, 2.6.1.27 | KDHFCO_00365 or KDHFCO_00920 or KDHFCO_10455 | -